One subsystem of model_Cauris2020 (icakin/Candidas), a genome-scale metabolic model of an organism or community that the file does not name: 18 reactions and 38 genes.

1. Sucrose 6-phosphate + H2O <=> D-Fructose + D-Glucose 6-phosphate, EC 3.1.4.16
   C16688_Sucrose 6-phosphate + C00001 <-> C00092_D-Glucose 6-phosphate + C00095_D-Fructose  (cytoplasmic)
   Genes: XP_025344742.1

2. D-Glucose 1-phosphate <=> D-Glucose 6-phosphate, EC 5.4.2.2, 5.4.2.5
   C00103_D-Glucose 1-phosphate <-> C00092_D-Glucose 6-phosphate  (cytoplasmic)
   Genes: XP_025340691.1 or XP_025343401.1

3. D-Glucose 6-phosphate <=> D-Fructose 6-phosphate, EC 5.3.1.9
   C00092_D-Glucose 6-phosphate <-> C00085_D-Fructose 6-phosphate  (cytoplasmic)
   Genes: XP_025339672.1

4. ATP + D-Fructose <=> ADP + D-Fructose 6-phosphate, EC 2.7.1.1, 2.7.1.4
   C00002_ATP + C00095_D-Fructose <-> C00008_ADP + C00085_D-Fructose 6-phosphate  (cytoplasmic)
   Genes: XP_025342548.1 or XP_025343090.1 or XP_025343315.1

5. beta-D-Glucoside + H2O <=> D-Glucose + ROH, EC 3.2.1.21
   C00963_beta-D-Glucoside + C00001 <-> C01335_ROH + C00031_D-Glucose  (cytoplasmic)
   Genes: XP_025340834.1 or XP_025341985.1 or XP_025344382.1

6. Amylose + n D-Glucose <=> n Maltose, EC 2.3.1.86
   C00718_Amylose + C00031_D-Glucose <-> C00208_Maltose  (cytoplasmic)
   Genes: XP_025339641.1 or XP_025341509.1 or XP_025341523.1 or XP_025342531.1 or XP_025342789.1 or XP_025343463.1 or XP_025344008.1 or XP_025344154.1 or XP_025344518.1

7. Maltose + H2O => 2 D-Glucose, EC 3.2.1.20
   C00208_Maltose + C00001 -> 2 C00031_D-Glucose  (cytoplasmic)
   Genes: XP_025342675.1 or XP_025344668.1

8. alpha,alpha-Trehalose + H2O <=> 2 D-Glucose, EC 3.2.1.28
   C01083_alpha,alpha-Trehalose + C00001 <-> 2 C00031_D-Glucose  (cytoplasmic)
   Genes: XP_025339566.1 or XP_025340541.1

9. ATP + D-Glucose => ADP + D-Glucose 6-phosphate, EC 2.7.1.2, 2.7.1.1
   C00002_ATP + C00031_D-Glucose -> C00008_ADP + C00092_D-Glucose 6-phosphate  (cytoplasmic)
   Genes: XP_025342548.1 or XP_025343090.1 or XP_025343315.1

10. Sucrose + H2O => D-Fructose + D-Glucose, EC 3.2.1.26, 3.2.1.20, 3.2.1.10, 3.2.1.48
   C00089_Sucrose + C00001 -> C00031_D-Glucose + C00095_D-Fructose  (cytoplasmic)
   Genes: XP_025344742.1

11. 2 H2O + Starch => 2 D-Glucose, EC 3.2.1.20
   C00369_Starch + 2 C00001 -> 2 C00031_D-Glucose  (cytoplasmic)
   Genes: XP_025342331.1

12. H2O + Cellodextrin => D-Glucose + Cellobiose, EC 3.2.1.21, 3.2.1.74
   C01898_Cellodextrin + C00001 -> C00185_Cellobiose + C00031_D-Glucose  (cytoplasmic)
   Genes: XP_025340834.1 or XP_025341985.1 or XP_025344382.1

13. Starch + Orthophosphate <=> Amylose + D-Glucose 1-phosphate, EC 2.4.1.1
   C00369_Starch + C00009_Orthophosphate <-> C00718_Amylose + C00103_D-Glucose 1-phosphate  (cytoplasmic)
   Genes: XP_025340354.1 or XP_025340424.1

14. UTP + D-Glucose 1-phosphate <=> Diphosphate + UDP-glucose, EC 2.7.7.64, 2.7.7.9
   C00075_UTP + C00103_D-Glucose 1-phosphate <-> C00029_UDP-glucose + C00013_Diphosphate  (cytoplasmic)
   Genes: XP_025343707.1

15. UDP-glucose + H2O => UMP + D-Glucose 1-phosphate, EC 3.6.1.9, 3.6.1.8, 3.6.1.45
   C00029_UDP-glucose + C00001 -> C00103_D-Glucose 1-phosphate + C00105_UMP  (cytoplasmic)
   Genes: XP_025341681.1 or XP_025342527.1 or XP_025343724.1 or XP_025344566.1

16. UDP-glucose <=> UDP + 1,3-beta-D-Glucan, EC 2.4.1.34
   C00029_UDP-glucose <-> C00015_UDP + C00965_1,3-beta-D-Glucan  (cytoplasmic)
   Genes: XP_025339819.1 or XP_025339868.1 or XP_025342314.1

17. UDP-glucose + alpha-D-Glucose 6-phosphate <=> UDP + alpha,alpha'-Trehalose 6-phosphate, EC 2.4.1.15
   C00668_alpha-D-Glucose 6-phosphate + C00029_UDP-glucose <-> C00689_alpha,alpha'-Trehalose 6-phosphate + C00015_UDP  (cytoplasmic)
   Genes: XP_025339641.1 or XP_025340862.1

18. H2O + 1,3-beta-D-Glucan => D-Glucose, EC 3.2.1.39, 3.2.1.58
   C00965_1,3-beta-D-Glucan + C00001 -> C00031_D-Glucose  (cytoplasmic)
   Genes: XP_025340400.1 or XP_025342042.1 or XP_025343635.1

Genes: XP_025341681.1, XP_025342527.1, XP_025343724.1, XP_025344566.1, XP_025340691.1, XP_025343401.1, XP_025344742.1, XP_025339641.1, XP_025341509.1, XP_025341523.1, XP_025342531.1, XP_025342789.1, XP_025343463.1, XP_025344008.1, XP_025344154.1, XP_025344518.1, XP_025340834.1, XP_025341985.1, XP_025344382.1, XP_025339819.1, XP_025339868.1, XP_025342314.1, XP_025340400.1, XP_025342042.1, XP_025343635.1, XP_025342675.1, XP_025344668.1, XP_025342331.1, XP_025339566.1, XP_025340541.1, XP_025339672.1, XP_025343707.1, XP_025340862.1, XP_025340354.1, XP_025340424.1, XP_025342548.1, XP_025343090.1, XP_025343315.1

Subsystem: Starch and sucrose metabolism